# Metabolic pathways - Cynara cardunculus var. scolymus (artichoke) (part 11 of 14)
KEGG pathway ccav01100
Organism: Cynara cardunculus var. scolymus (artichoke) (Eukaryotes > Plants > Eudicots > Daisy family)
Projected from a reference pathway through KEGG orthologs, so not all of it need apply to this organism.

## Further reactions
  L-Homocysteine <=> L-Methionine. S-Methyl-L-methionine + L-Homocysteine <=> 2 L-Methionine (R11063, EC 2.1.1.10). Catalysed by homocysteine S-methyltransferase: LOC112503163 (112503163), LOC112513194 (112513194), LOC112518118 (112518118), LOC112522663 (112522663).
  UDP-N-acetylmuramoyl-L-alanyl-D-glutamyl-6-carboxy-L-lysyl-D-alanyl-D-alanine <=> Undecaprenyl-diphospho-N-acetylmuramoyl-L-alanyl-D-glutamyl-meso-2,6-diaminopimeloyl-D-alanyl-D-alanine. UDP-N-acetylmuramoyl-L-alanyl-D-glutamyl-6-carboxy-L-lysyl-D-alanyl-D-alanine + di-trans,poly-cis-Undecaprenyl phosphate <=> UMP + Undecaprenyl-diphospho-N-acetylmuramoyl-L-alanyl-D-glutamyl-meso-2,6-diaminopimeloyl-D-alanyl-D-alanine (R05630, EC 2.7.8.13). Catalysed by phospho-N-acetylmuramoyl-pentapeptide-transferase: 112519026.
  UDP-glucose <=> D-Glucose 1-phosphate. UDP-glucose + H2O <=> UMP + D-Glucose 1-phosphate (R00287, EC 3.6.1.9). Catalysed by ectonucleotide pyrophosphatase/phosphodiesterase family member 1/3: LOC112500620.
  Sucrose <=> D-Glucose + D-Fructose. Sucrose + H2O <=> D-Fructose + D-Glucose (R00801, EC 3.2.1.20, 3.2.1.26). Catalysed by alpha-glucosidase: 112515071, 112515281; beta-fructofuranosidase: 112503622, 112505816, 112508837, 112509378, 112510265, 112512006, 112512091, 112518074, 112518075, 112518163, 112529538; beta-fructofuranosidase: LOC112511192 (112511192), LOC112513391 (112513391), LOC112520717 (112520717), LOC112520897 (112520897), LOC112525346 (112525346), LOC112525497 (112525497), LOC112527970 (112527970), LOC112529126 (112529126).
  alpha,alpha-Trehalose <=> D-Glucose. alpha,alpha-Trehalose + H2O <=> 2 D-Glucose (R00010, EC 3.2.1.28). Catalysed by alpha,alpha-trehalase: 112527745.
  UDP-glucose <=> Sucrose. UDP-glucose + D-Fructose <=> UDP + Sucrose (R00806, EC 2.4.1.13). Catalysed by sucrose synthase: 112506455, 112506605, 112511753, 112512080, 112516432, 112520775.
  UDP-glucose <=> alpha,alpha'-Trehalose 6-phosphate. UDP-glucose + alpha-D-Glucose 6-phosphate <=> UDP + alpha,alpha'-Trehalose 6-phosphate (R02737, EC 2.4.1.15). Catalysed by trehalose 6-phosphate synthase/phosphatase: LOC112500015 (112500015), LOC112500803 (112500803), LOC112502178 (112502178), LOC112505887 (112505887), LOC112507755 (112507755), LOC112519982 (112519982), LOC112522532 (112522532), LOC112522573 (112522573), LOC112523151 (112523151), LOC112524456 (112524456), LOC112526868 (112526868), LOC112527575 (112527575), LOC112528182 (112528182).
  alpha,alpha'-Trehalose 6-phosphate <=> alpha,alpha-Trehalose. alpha,alpha'-Trehalose 6-phosphate + H2O <=> alpha,alpha-Trehalose + Orthophosphate (R02778, EC 3.1.3.12). Catalysed by trehalose 6-phosphate phosphatase: 112514279, 112515574, 112516128, 112521259, 112524650, 112524896, 112528348, 112529437, 112529737; trehalose 6-phosphate synthase/phosphatase: LOC112500015, LOC112500803, LOC112502178, LOC112505887, LOC112507755, LOC112519982, LOC112522532, LOC112522573, LOC112523151, LOC112524456, LOC112526868, LOC112527575, LOC112528182.
  Cellobiose <=> D-Glucose. Cellobiose + H2O <=> 2 D-Glucose (R00306, EC 3.2.1.21). Catalysed by beta-glucosidase: LOC112506611, LOC112508912, LOC112518741, LOC112520925, LOC112525211, LOC112526473; beta-glucosidase: 112503796, 112506942, 112509080, 112512313, 112512435, 112513976, 112518021, 112518680, 112519623, 112520747; beta-glucosidase: 112500099, 112500357, 112500429, 112500430, 112500431, 112506784, 112510877, 112523030, 112524485.
  Cellulose <=> Cellodextrin. Cellulose + H2O <=> Cellulose + Cellodextrin (R11307, EC 3.2.1.4). Catalysed by endoglucanase: 112500861, 112505031, 112505858, 112506606, 112507336, 112508916, 112510828, 112512310, 112516689, 112517932, 112521754, 112522614, 112523887, 112523888, 112527405, 112527494, 112528547, 112529571, 112529584.
  Cellodextrin <=> Cellobiose. Cellodextrin + (n-2) H2O <=> (n-2) D-Glucose + Cellobiose (R02887, EC 3.2.1.21). Catalysed by beta-glucosidase: LOC112506611, LOC112508912, LOC112518741, LOC112520925, LOC112525211, LOC112526473; beta-glucosidase: 112503796, 112506942, 112509080, 112512313, 112512435, 112513976, 112518021, 112518680, 112519623, 112520747; beta-glucosidase: 112500099, 112500357, 112500429, 112500430, 112500431, 112506784, 112510877, 112523030, 112524485.
  Cellodextrin <=> Cellobiose (R11308, EC 3.2.1.4). Catalysed by endoglucanase: 112500861, 112505031, 112505858, 112506606, 112507336, 112508916, 112510828, 112512310, 112516689, 112517932, 112521754, 112522614, 112523887, 112523888, 112527405, 112527494, 112528547, 112529571, 112529584.
  1,3-beta-D-Glucan <=> D-Glucose. 1,3-beta-D-Glucan + H2O <=> D-Glucose + 1,3-beta-D-Glucan (R00308, EC 3.2.1.39). Catalysed by glucan endo-1,3-beta-glucosidase 1/2/3: 112523156, 112523458, 112524349, 112525869; glucan endo-1,3-beta-glucosidase 4: 112519890, 112521330; glucan endo-1,3-beta-glucosidase 5/6: 112500914, 112505837.
  beta-D-Glucoside <=> D-Glucose. beta-D-Glucoside + H2O <=> D-Glucose + ROH (R03527, EC 3.2.1.21). Catalysed by beta-glucosidase: LOC112506611, LOC112508912, LOC112518741, LOC112520925, LOC112525211, LOC112526473; beta-glucosidase: 112503796, 112506942, 112509080, 112512313, 112512435, 112513976, 112518021, 112518680, 112519623, 112520747; beta-glucosidase: 112500099, 112500357, 112500429, 112500430, 112500431, 112506784, 112510877, 112523030, 112524485.
  UDP-glucuronate <=> UDP-apiose. UDP-glucuronate <=> UDP-apiose + CO2 (R01386). Catalysed by UDP-apiose/xylose synthase: 112519096, 112520788, 112527792.
  D-Glucuronolactone <=> D-Glucarate. D-Glucuronolactone + NAD+ + 2 H2O <=> D-Glucarate + NADH + H+ (R02957, EC 1.2.1.3). Catalysed by aldehyde dehydrogenase (NAD+): 112502786, 112509698, 112510787, 112511498, 112512809, 112514659, 112515215, 112515883, 112519319, 112520952; aldehyde dehydrogenase family 7 member A1: 112516483.
  O-Succinyl-L-homoserine <=> 2-Oxobutanoate. O-Succinyl-L-homoserine + H2O <=> 2-Oxobutanoate + Succinate + Ammonia (R00999, EC 2.5.1.48). Catalysed by cystathionine gamma-synthase: 112515298.
  O-Succinyl-L-homoserine <=> L-Homocysteine. O-Succinyl-L-homoserine + Hydrogen sulfide <=> L-Homocysteine + Succinate (R01288, EC 2.5.1.48). Catalysed by cystathionine gamma-synthase: 112515298.
  (GlcNAc)3 (LFuc)1 (Man)3 (Asn)1 <=> (GlcNAc)3 (LFuc)2 (Man)3. GDP-L-fucose + G10770 <=> GDP + G05477 (R11318, EC 2.4.1.214). Catalysed by glycoprotein 3-alpha-L-fucosyltransferase: LOC112500611 (112500611), LOC112507506 (112507506).
  (GlcNAc)4 (Man)3 (Asn)1 <=> (GlcNAc)4 (Man)3 (Xyl)1 (Asn)1. UDP-D-xylose + G00015 <=> UDP + G00179 (R06016, EC 2.4.2.38). Catalysed by glycoprotein 2-beta-D-xylosyltransferase: 112505019, 112514878.
  (GlcNAc)4 (Man)3 (Xyl)1 (Asn)1 <=> (GlcNAc)4 (LFuc)1 (Man)3 (Xyl)1 (Asn)1. GDP-L-fucose + G00179 <=> GDP + G13056 (R09318, EC 2.4.1.214). Catalysed by glycoprotein 3-alpha-L-fucosyltransferase: LOC112500611, LOC112507506.
  Indole-3-acetaldehyde <=> Indole-3-acetate. Indole-3-acetaldehyde + NAD+ + H2O <=> Indole-3-acetate + NADH + H+ (R02678, EC 1.2.1.3). Catalysed by aldehyde dehydrogenase (NAD+): 112502786, 112509698, 112510787, 112511498, 112512809, 112514659, 112515215, 112515883, 112519319, 112520952; aldehyde dehydrogenase family 7 member A1: 112516483.
  Indolepyruvate <=> Indole-3-acetate. Indolepyruvate + NADPH + H+ + Oxygen <=> Indole-3-acetate + NADP+ + H2O + CO2 (R10181, EC 1.14.13.168). Catalysed by indole-3-pyruvate monooxygenase: 112507589, 112507625, 112508574, 112513481, 112516789, 112517807, 112517843, 112518468, 112518588, 112518705, 112519615, 112520197, 112520858, 112521695, 112526987, 112528001.
  (Indol-3-yl)acetamide <=> Indole-3-acetate. (Indol-3-yl)acetamide + H2O <=> Indole-3-acetate + Ammonia (R03096, EC 3.5.1.4). Catalysed by amidase: 112519404, 112524081, 112527243, 112527731, 112528506.
  Indolylmethylthiohydroximate <=> Indolylmethyl-desulfoglucosinolate. Indolylmethylthiohydroximate + UDP-glucose <=> Indolylmethyl-desulfoglucosinolate + UDP (R08164, EC 2.4.1.195). Catalysed by N-hydroxythioamide S-beta-glucosyltransferase: 112528495.
  L-Tryptophan <=> Indolepyruvate. L-Tryptophan + Pyruvate <=> Indolepyruvate + L-Alanine (R10180, EC 2.6.1.99). Catalysed by L-tryptophan---pyruvate aminotransferase: 112501486, 112509490.
  3,4-Dihydroxy-L-phenylalanine <=> L-Tyrosine. Oxygen + 2 L-Tyrosine <=> 2 3,4-Dihydroxy-L-phenylalanine (R00031, EC 1.10.3.1). Catalysed by polyphenol oxidase: 112500460, 112501015, 112501059, 112504910, 112505082, 112505083, 112506337, 112506868, 112507532, 112523496.
  3,4-Dihydroxy-L-phenylalanine <=> Dopaquinone. Oxygen + 2 3,4-Dihydroxy-L-phenylalanine <=> 2 Dopaquinone + 2 H2O (R00045, EC 1.10.3.1). Catalysed by polyphenol oxidase: 112500460, 112501015, 112501059, 112504910, 112505082, 112505083, 112506337, 112506868, 112507532, 112523496.
  3-Hydroxyanthranilate <=> Cinnavalininate. 2 3-Hydroxyanthranilate + 4 Oxygen <=> Cinnavalininate + 2 Superoxide + 2 Hydrogen peroxide + 2 H+ (R02670, EC 1.11.1.6). Catalysed by catalase: 112502747, 112508642, 112524059, 112525145.
  Nicotinate D-ribonucleotide <=> Nicotinate. Nicotinate D-ribonucleotide + Diphosphate + ADP + Orthophosphate <=> Nicotinate + 5-Phospho-alpha-D-ribose 1-diphosphate + ATP + H2O + H+ (R01724, EC 6.3.4.21). Catalysed by nicotinate phosphoribosyltransferase: 112500312, 112512490.
  Nicotinate D-ribonucleotide <=> Deamino-NAD+. Deamino-NAD+ + H2O <=> AMP + Nicotinate D-ribonucleotide (R03004, EC 3.6.1.22, 3.6.1.9). Catalysed by ectonucleotide pyrophosphatase/phosphodiesterase family member 1/3: LOC112500620; NAD+ diphosphatase: LOC112507212 (112507212).
  Nicotinate D-ribonucleotide <=> Nicotinate D-ribonucleoside. Nicotinate D-ribonucleotide + H2O <=> Nicotinate D-ribonucleoside + Orthophosphate (R03346, EC 3.1.3.5, 3.1.3.-). Catalysed by 5'/3'-nucleotidase: 112502573, 112517342; pyrimidine and pyridine-specific 5'-nucleotidase: 112512352.
  Nicotinate D-ribonucleoside <=> Nicotinate. Nicotinate D-ribonucleoside + H2O <=> Nicotinate + D-Ribose (R10046, EC 3.2.2.3). Catalysed by uridine nucleosidase: LOC112502027, LOC112513463.
  NAD+ <=> NADP+. ATP + NAD+ <=> ADP + NADP+ (R00104, EC 2.7.1.23). Catalysed by NAD+ kinase: 112500797, 112504386, 112510020, 112520374.
  NAD+ <=> Nicotinamide. NAD+ + Histone N6-acetyl-L-lysine + H2O <=> Nicotinamide + Histone-L-lysine + O-Acetyl-ADP-ribose + H+ (R10633, EC 2.3.1.286). Catalysed by NAD-dependent protein deacetylase/lipoamidase sirtuin 4: 112519053; NAD-dependent protein deacetylase sirtuin 6: 112500297, 112514628.
  NAD+ <=> Nicotinamide. NAD+ + Protein N6-acetyl-L-lysine + H2O <=> Nicotinamide + Protein lysine + O-Acetyl-ADP-ribose + H+ (R10634, EC 2.3.1.286). Catalysed by NAD-dependent protein deacetylase/lipoamidase sirtuin 4: 112519053; NAD-dependent protein deacetylase sirtuin 6: 112500297, 112514628.
  dGDP <=> dGTP. dGTP + Pyruvate <=> dGDP + Phosphoenolpyruvate (R01858, EC 2.7.1.40). Catalysed by pyruvate kinase: LOC112500349, LOC112503330, LOC112504092, LOC112506782, LOC112508908, LOC112516286, LOC112516317, LOC112519195, LOC112520354, LOC112524510, LOC112525171, LOC112526845, LOC112527691, LOC112529265.
  dGDP <=> dGMP. ATP + dGMP <=> ADP + dGDP (R02090, EC 2.7.4.8). Catalysed by guanylate kinase: 112506570, 112518521, 112525432.
  dCDP <=> dCMP. ATP + dCMP <=> ADP + dCDP (R01665, EC 2.7.4.14). Catalysed by UMP-CMP kinase: 112501087, 112519546, 112522723.
  dCDP <=> dCMP. dCDP + H2O <=> dCMP + Orthophosphate (R01667, EC 3.6.1.12). Catalysed by dCTP diphosphatase: 112514179, 112518441, 112523474.
  Links Enzyme N6-(lipoyl)lysine + 4-Methyl-2-oxopentanoate and [Dihydrolipoyllysine-residue (2-methylpropanoyl)transferase] S-(3-methylbutanoyl)dihydrolipoyllysine. 4-Methyl-2-oxopentanoate + Enzyme N6-(lipoyl)lysine <=> [Dihydrolipoyllysine-residue (2-methylpropanoyl)transferase] S-(3-methylbutanoyl)dihydrolipoyllysine + CO2 (R01702, EC 1.2.4.4). Catalysed by 2-oxoisovalerate dehydrogenase E1 component subunit alpha: LOC112511227, LOC112514734, LOC112519488, LOC112519881; 2-oxoisovalerate dehydrogenase E1 component subunit beta: 112521519.
  (22S)-22-Hydroxycampest-4-en-3-one <=> Campest-4-en-3-one. Campest-4-en-3-one + Oxygen + [Reduced NADPH---hemoprotein reductase] <=> (22S)-22-Hydroxycampest-4-en-3-one + [Oxidized NADPH---hemoprotein reductase] + H2O (R07452, EC 1.14.14.178). Catalysed by steroid 22S-hydroxylase: 112513520; steroid 22S-hydroxylase: 112516322.
  22alpha-Hydroxy-5alpha-campestan-3-one <=> 5alpha-Campestan-3-one. 5alpha-Campestan-3-one + Oxygen + [Reduced NADPH---hemoprotein reductase] <=> 22alpha-Hydroxy-5alpha-campestan-3-one + [Oxidized NADPH---hemoprotein reductase] + H2O (R07453, EC 1.14.14.178). Catalysed by steroid 22S-hydroxylase: 112513520; steroid 22S-hydroxylase: 112516322.
  5alpha-Campestan-3-one <=> Campest-4-en-3-one. Campest-4-en-3-one + NADPH + H+ <=> 5alpha-Campestan-3-one + NADP+ (R07429, EC 1.3.1.22). Catalysed by steroid 5-alpha-reductase: 112513409.
  6-Deoxoteasterone <=> 6-Deoxocathasterone. 6-Deoxocathasterone + Oxygen <=> 6-Deoxoteasterone + H2O (R07448, EC 1.14.-.-). Catalysed by 3-epi-6-deoxocathasterone 23-monooxygenase: 112513182; 3-epi-6-deoxocathasterone 23-monooxygenase: 112517254.
  3-Dehydro-6-deoxoteasterone <=> 6-Deoxoteasterone. 6-Deoxoteasterone + [Reduced NADPH---hemoprotein reductase] + Oxygen <=> 3-Dehydro-6-deoxoteasterone + [Oxidized NADPH---hemoprotein reductase] + 2 H2O (R12965, EC 1.14.19.79). Catalysed by 3beta,22alpha-dihydroxysteroid 3-dehydrogenase: 112509778, 112525947.
  1,4-beta-D-Mannan <=> D-Mannose. 1,4-beta-D-Mannan + (n-1) H2O <=> n D-Mannose (R01332, EC 3.2.1.78). Catalysed by mannan endo-1,4-beta-mannosidase: 112512649, 112512793, 112523634, 112524680.
  GDP-mannose <=> GDP-L-gulose (R07672, EC 5.1.3.18). Catalysed by GDP-D-mannose 3', 5'-epimerase: 112529231.
  GDP-L-gulose <=> GDP-L-galactose (R07673, EC 5.1.3.-). Catalysed by GDP-D-mannose 3', 5'-epimerase: 112529231.
  Ascorbate <=> Dehydroascorbate. Oxygen + 2 Ascorbate <=> 2 Dehydroascorbate + 2 H2O (R00068, EC 1.10.3.3). Catalysed by L-ascorbate oxidase: 112501855, 112504555.
  Ascorbate <=> Monodehydroascorbate. NAD+ + 2 Ascorbate <=> NADH + 2 Monodehydroascorbate + H+ (R00095, EC 1.6.5.4). Catalysed by monodehydroascorbate reductase (NADH): 112513060, 112519052, 112519708, 112521928, 112529264.
  Ascorbate <=> Dehydroascorbate. Ascorbate + Hydrogen peroxide <=> Dehydroascorbate + 2 H2O (R00644, EC 1.11.1.11). Catalysed by L-ascorbate peroxidase: LOC112508077 (112508077), LOC112512067 (112512067), LOC112514070 (112514070), LOC112517937 (112517937), LOC112521260 (112521260), LOC112524471 (112524471), LOC112527989 (112527989).
  Ascorbate <=> Dehydroascorbate. Dehydroascorbate + 2 Glutathione <=> Glutathione disulfide + Ascorbate (R01108, EC 1.8.5.1). Catalysed by glutathione dehydrogenase/transferase: LOC112519586 (112519586).
  Ascorbate <=> Monodehydroascorbate. 2 Ascorbate + Hydrogen peroxide <=> 2 Monodehydroascorbate + 2 H2O (R09540, EC 1.11.1.11). Catalysed by L-ascorbate peroxidase: LOC112508077, LOC112512067, LOC112514070, LOC112517937, LOC112521260, LOC112524471, LOC112527989.
  Formate <=> CO2. Formate + NAD+ <=> H+ + CO2 + NADH (R00519, EC 1.17.1.9). Catalysed by formate dehydrogenase: 112514168.
  Oxalate <=> Oxalyl-CoA. ATP + Oxalate + CoA <=> AMP + Diphosphate + Oxalyl-CoA (R01558, EC 6.2.1.8). Catalysed by oxalate---CoA ligase: 112508775.
  4-Guanidinobutanamide <=> 4-Guanidinobutanoate. 4-Guanidinobutanamide + H2O <=> 4-Guanidinobutanoate + Ammonia (R03180, EC 3.5.1.4). Catalysed by amidase: 112519404, 112524081, 112527243, 112527731, 112528506.
  Indole <=> L-Tryptophan. L-Serine + Indole <=> L-Tryptophan + H2O (R00674, EC 4.2.1.20). Catalysed by tryptophan synthase alpha chain: 112513605; tryptophan synthase beta chain: 112507246, 112523244; tryptophan synthase beta chain: 112515100.
  Pyridoxal phosphate <=> Pyridoxamine phosphate. Pyridoxamine phosphate + H2O + Oxygen <=> Pyridoxal phosphate + Ammonia + Hydrogen peroxide (R00277, EC 1.4.3.5). Catalysed by pyridoxamine 5'-phosphate oxidase: 112523467.
  Pyridoxamine phosphate <=> Pyridoxamine. ATP + Pyridoxamine <=> ADP + Pyridoxamine phosphate (R02493, EC 2.7.1.35). Catalysed by pyridoxine kinase: 112515594.
  Pyridoxamine phosphate <=> Pyridoxamine. Pyridoxamine + Orthophosphate <=> Pyridoxamine phosphate + H2O (R02494, EC 3.1.3.74). Catalysed by pyridoxal phosphate phosphatase PHOSPHO2: 112500707, 112509598, 112510217.
  D-Gluconic acid <=> 6-Phospho-D-gluconate. ATP + D-Gluconic acid <=> ADP + 6-Phospho-D-gluconate (R01737, EC 2.7.1.12). Catalysed by gluconokinase: LOC112506848 (112506848).
  O-Phospho-L-serine <=> L-Cysteine. O-Phospho-L-serine + Hydrogen sulfide <=> L-Cysteine + Orthophosphate (R07274, EC 2.5.1.47). Catalysed by cysteine synthase: 112502025, 112508726, 112514882, 112520725.
  N-Formyl-4-amino-5-aminomethyl-2-methylpyrimidine <=> 4-Amino-5-aminomethyl-2-methylpyrimidine. N-Formyl-4-amino-5-aminomethyl-2-methylpyrimidine + H2O <=> 4-Amino-5-aminomethyl-2-methylpyrimidine + Formate (R11313, EC 3.5.1.-). Catalysed by formylaminopyrimidine deformylase / aminopyrimidine aminohydrolase: LOC112521147 (112521147).
  4-Amino-5-aminomethyl-2-methylpyrimidine <=> 4-Amino-5-hydroxymethyl-2-methylpyrimidine. 4-Amino-5-aminomethyl-2-methylpyrimidine + H2O <=> 4-Amino-5-hydroxymethyl-2-methylpyrimidine + Ammonia (R09993, EC 3.5.99.-). Catalysed by formylaminopyrimidine deformylase / aminopyrimidine aminohydrolase: LOC112521147; thiamine phosphate phosphatase / amino-HMP aminohydrolase: LOC112517667, LOC112523034, LOC112525804.
  Androstenedione <=> 5alpha-Androstane-3,17-dione. 5alpha-Androstane-3,17-dione + NADP+ <=> Androstenedione + NADPH + H+ (R10242, EC 1.3.1.22). Catalysed by 3-oxo-5-alpha-steroid 4-dehydrogenase 3 / polyprenol reductase: 112528787.
  Estrone <=> Estradiol-17beta. Estradiol-17beta + NAD+ <=> Estrone + NADH + H+ (R02352, EC 1.1.1.62). Catalysed by 17beta-estradiol 17-dehydrogenase / very-long-chain 3-oxoacyl-CoA reductase: 112501477, 112505296, 112513070.
  Estriol <=> 16alpha-Hydroxyestrone. Estriol + NAD+ <=> 16alpha-Hydroxyestrone + NADH + H+ (R04681, EC 1.1.1.62). Catalysed by 17beta-estradiol 17-dehydrogenase / very-long-chain 3-oxoacyl-CoA reductase: 112501477, 112505296, 112513070.
  Estriol <=> 16alpha-Hydroxyestrone. Estriol + NADP+ <=> 16alpha-Hydroxyestrone + NADPH + H+ (R04682, EC 1.1.1.62). Catalysed by 17beta-estradiol 17-dehydrogenase / very-long-chain 3-oxoacyl-CoA reductase: 112501477, 112505296, 112513070.
  Estrone <=> Estradiol-17beta. Estradiol-17beta + NADP+ <=> Estrone + NADPH + H+ (R02353, EC 1.1.1.62). Catalysed by 17beta-estradiol 17-dehydrogenase / very-long-chain 3-oxoacyl-CoA reductase: 112501477, 112505296, 112513070.
  Thymidine <=> dTMP. ATP + Thymidine <=> ADP + dTMP (R01567, EC 2.7.1.21). Catalysed by thymidine kinase: 112505848, 112519806.
  dTMP <=> dTDP. dTDP + H2O <=> dTMP + Orthophosphate (R02092, EC 3.6.1.5). Catalysed by apyrase: 112523319, 112528677; apyrase: 112519278, 112521063.
  dTDP <=> dTTP. dTTP + H2O <=> dTDP + Orthophosphate (R02095, EC 3.6.1.5). Catalysed by apyrase: 112523319, 112528677; apyrase: 112519278, 112521063.
  dTTP <=> dTMP. dTTP + H2O <=> dTMP + Diphosphate (R11323, EC 3.6.1.9). Catalysed by ectonucleotide pyrophosphatase/phosphodiesterase family member 1/3: LOC112500620.
  Thymidine <=> dTMP. dTMP + H2O <=> Thymidine + Orthophosphate (R01569, EC 3.1.3.5, 3.1.3.89). Catalysed by 5'/3'-nucleotidase: 112502573, 112517342; 5'-deoxynucleotidase: 112517235, 112525137.
  8-Amino-7-oxononanoate <=> 7,8-Diaminononanoate. Spermidine + 8-Amino-7-oxononanoate <=> N-(3-Aminopropyl)-4-aminobutanal + 7,8-Diaminononanoate (R13517, EC 2.6.1.127). Catalysed by bifunctional dethiobiotin synthetase / spermidine---8-amino-7-oxononanoate transaminase: 112500106.
  7,8-Diaminononanoate <=> 8-Amino-7-(carboxyamino)nonanoate. 7,8-Diaminononanoate + CO2 <=> 8-Amino-7-(carboxyamino)nonanoate (R12933, EC 6.3.3.3). Catalysed by bifunctional dethiobiotin synthetase / spermidine---8-amino-7-oxononanoate transaminase: 112500106.
  Biotin <=> Biotinyl-5'-AMP. ATP + Biotin <=> Diphosphate + Biotinyl-5'-AMP (R01074, EC 6.3.4.10, 6.3.4.11, 6.3.4.15, 6.3.4.9). Catalysed by biotin---protein ligase: LOC112507572 (112507572).
  Biotinyl-5'-AMP <=> Holo-[carboxylase]. Biotinyl-5'-AMP + Apo-[carboxylase] <=> AMP + Holo-[carboxylase] (R05145, EC 6.3.4.10, 6.3.4.11, 6.3.4.15, 6.3.4.9). Catalysed by biotin---protein ligase: LOC112507572.
  Allantoate <=> (S)-Ureidoglycine. Allantoate + H2O <=> (S)-Ureidoglycine + Ammonia + CO2 (R02423, EC 3.5.3.9). Catalysed by allantoate deiminase: 112504412.
  (S)-Ureidoglycine <=> (S)-Ureidoglycolate. (S)-Ureidoglycine + H2O <=> (S)-Ureidoglycolate + Ammonia (R05554, EC 3.5.3.26). Catalysed by (S)-ureidoglycine aminohydrolase: 112527450.
  (S)-Ureidoglycolate <=> Ammonia + Glyoxylate. (S)-Ureidoglycolate + H2O <=> Glyoxylate + 2 Ammonia + CO2 (R00469, EC 3.5.1.116). Catalysed by ureidoglycolate amidohydrolase: 112519037.
  Urea <=> HCO3-. Urea + 2 H2O <=> HCO3- + 2 Ammonia (R13420, EC 3.5.1.5). Catalysed by urease: LOC112522929 (112522929).
  HCO3- <=> CO2. HCO3- + H+ <=> CO2 + H2O (R10092, EC 4.2.1.1). Catalysed by carbonic anhydrase: 112500809, 112509850, 112512400, 112515373, 112522793, 112527402; carbonic anhydrase: LOC112504622 (112504622), LOC112507206 (112507206), LOC112518888 (112518888), LOC112518889 (112518889), LOC112519721 (112519721), LOC112520298 (112520298).
  ADP-glucose <=> D-Glucose 1-phosphate. ADP-glucose + H2O <=> AMP + D-Glucose 1-phosphate (R00951, EC 3.6.1.21). Catalysed by ADP-sugar diphosphatase: 112521473.
  Starch <=> Dextrin. Starch <=> Dextrin + Maltose (R02112, EC 3.2.1.1, 3.2.1.2). Catalysed by alpha-amylase: 112504124, 112524511, 112524620, 112528489; beta-amylase: LOC112522021 (112522021), LOC112524457 (112524457), LOC112526524 (112526524), LOC112526681 (112526681), LOC112527563 (112527563), LOC112527915 (112527915).
  Maltodextrin <=> Maltose. Maltodextrin + H2O <=> Maltose (R11262, EC 3.2.1.1, 3.2.1.2). Catalysed by alpha-amylase: 112504124, 112524511, 112524620, 112528489; beta-amylase: LOC112522021, LOC112524457, LOC112526524, LOC112526681, LOC112527563, LOC112527915.
  Maltose <=> D-Glucose. Maltose + H2O <=> 2 D-Glucose (R00028, EC 3.2.1.20). Catalysed by alpha-glucosidase: 112515071, 112515281.
  Maltose <=> D-Glucose. Amylose + n D-Glucose <=> n Maltose (R05196, EC 2.4.1.25). Catalysed by 4-alpha-glucanotransferase: LOC112507874, LOC112511206.
  6-Pyruvoyltetrahydropterin <=> 6-Lactoyl-5,6,7,8-tetrahydropterin. 6-Lactoyl-5,6,7,8-tetrahydropterin + NADP+ <=> 6-Pyruvoyltetrahydropterin + NADPH + H+ (R04285, EC 1.1.1.184). Catalysed by carbonyl reductase 1: 112510112, 112511454, 112514227, 112519910.
  7,8-Dihydrobiopterin <=> Sepiapterin. 7,8-Dihydrobiopterin + NADP+ <=> Sepiapterin + NADPH + H+ (R02975, EC 1.1.1.184). Catalysed by carbonyl reductase 1: 112510112, 112511454, 112514227, 112519910.
  4a-Hydroxytetrahydrobiopterin <=> Dihydrobiopterin. 4a-Hydroxytetrahydrobiopterin <=> Dihydrobiopterin + H2O (R04734, EC 4.2.1.96). Catalysed by 4a-hydroxytetrahydrobiopterin dehydratase: 112516503, 112519081.
  Naringenin <=> Naringenin 7-O-beta-D-glucoside. Naringenin 7-O-beta-D-glucoside + H2O <=> Naringenin + beta-D-Glucose (R13081, EC 3.2.1.21). Catalysed by beta-glucosidase: 112503796, 112506942, 112509080, 112512313, 112512435, 112513976, 112518021, 112518680, 112519623, 112520747; beta-glucosidase: 112500099, 112500357, 112500429, 112500430, 112500431, 112506784, 112510877, 112523030, 112524485.
  Apigenin <=> Luteolin. Apigenin + [Reduced NADPH---hemoprotein reductase] + Oxygen <=> Luteolin + [Oxidized NADPH---hemoprotein reductase] + H2O (R06537, EC 1.14.14.82). Catalysed by flavonoid 3'-monooxygenase: LOC112514430.
  Apigenin <=> Naringenin. Naringenin + [Reduced NADPH---hemoprotein reductase] + Oxygen <=> Apigenin + [Oxidized NADPH---hemoprotein reductase] + 2 H2O (R12278, EC 1.14.19.76). Catalysed by flavone synthase II: 112518085.
  Tyramine <=> 4-Hydroxyphenylacetaldehyde. Tyramine + H2O + Oxygen <=> 4-Hydroxyphenylacetaldehyde + Ammonia + Hydrogen peroxide (R02382, EC 1.4.3.21). Catalysed by primary-amine oxidase: LOC112501463, LOC112510390, LOC112514385, LOC112529286, LOC112529418.
  Very-long-chain acyl-CoA <=> Very-long-chain trans-2,3-dehydroacyl-CoA. Very-long-chain acyl-CoA + NADP+ <=> Very-long-chain trans-2,3-dehydroacyl-CoA + NADPH + H+ (R10828, EC 1.3.1.93). Catalysed by very-long-chain enoyl-CoA reductase: 112520649, 112525420.
  1,3-Diaminopropane <=> 3-Aminopropanal. 1,3-Diaminopropane + Oxygen + H2O <=> 3-Aminopropanal + Ammonia + Hydrogen peroxide (R03139, EC 1.4.3.21). Catalysed by primary-amine oxidase: LOC112501463, LOC112510390, LOC112514385, LOC112529286, LOC112529418.
  (S)-4-Hydroxymandelonitrile <=> Dhurrin. Dhurrin + H2O <=> (S)-4-Hydroxymandelonitrile + beta-D-Glucose (R10035, EC 3.2.1.21). Catalysed by beta-glucosidase: LOC112506611, LOC112508912, LOC112518741, LOC112520925, LOC112525211, LOC112526473; beta-glucosidase: 112503796, 112506942, 112509080, 112512313, 112512435, 112513976, 112518021, 112518680, 112519623, 112520747; beta-glucosidase: 112500099, 112500357, 112500429, 112500430, 112500431, 112506784, 112510877, 112523030, 112524485.
  Sphinganine <=> Sphinganine 1-phosphate. ATP + Sphinganine <=> ADP + Sphinganine 1-phosphate (R02976, EC 2.7.1.91). Catalysed by sphingosine kinase: LOC112519730, LOC112522399.
  Sphinganine 1-phosphate <=> Ethanolamine phosphate. Sphinganine 1-phosphate <=> Ethanolamine phosphate + Hexadecanal (R02464, EC 4.1.2.27). Catalysed by sphinganine-1-phosphate aldolase: 112524570.
  Sphinganine <=> Dihydroceramide. Dihydroceramide + H2O <=> Fatty acid + Sphinganine (R06518, EC 3.5.1.23). Catalysed by dihydroceramidase: LOC112519227 (112519227), LOC112519427 (112519427), LOC112522703 (112522703); neutral ceramidase: 112507292, 112518540.
  Dihydroceramide <=> Phytoceramide. Dihydroceramide + 2 Ferrocytochrome b5 + Oxygen + 2 H+ <=> Phytoceramide + 2 Ferricytochrome b5 + H2O (R06526, EC 1.14.18.5). Catalysed by sphinganine C4-monooxygenase: 112509290, 112523189, 112524282.
  Sphinganine <=> Phytosphingosine. Sphinganine + 2 Ferrocytochrome b5 + Oxygen + 2 H+ <=> Phytosphingosine + 2 Ferricytochrome b5 + H2O (R06525, EC 1.14.18.5). Catalysed by sphinganine C4-monooxygenase: 112509290, 112523189, 112524282.
  Phytosphingosine <=> Phytoceramide. Phytoceramide + H2O <=> Fatty acid + Phytosphingosine (R06528, EC 3.5.1.23). Catalysed by neutral ceramidase: 112507292, 112518540.
  N-Acylsphingosine <=> Ceramide 1-phosphate. ATP + N-Acylsphingosine <=> ADP + Ceramide 1-phosphate (R01495, EC 2.7.1.138). Catalysed by ceramide kinase: LOC112509879 (112509879), LOC112518699 (112518699).
  N-Acylsphingosine <=> Sphingosine. Acyl-CoA + Sphingosine <=> CoA + N-Acylsphingosine (R01496, EC 2.3.1.291). Catalysed by ceramide synthase: 112500607.
  N-Acylsphingosine <=> Glucosylceramide. Glucosylceramide + H2O <=> D-Glucose + N-Acylsphingosine (R01498, EC 3.2.1.45). Catalysed by non-lysosomal glucosylceramidase: 112505846, 112513473, 112521148.
  S-(Hydroxymethyl)glutathione <=> S-Formylglutathione. S-(Hydroxymethyl)glutathione + NAD+ <=> S-Formylglutathione + NADH + H+ (R06983, EC 1.1.1.284). Catalysed by S-(hydroxymethyl)glutathione dehydrogenase / alcohol dehydrogenase: 112505791, 112506517, 112519745, 112519769, 112519883, 112524719.
  S-Formylglutathione <=> Formate. S-Formylglutathione + H2O <=> Formate + Glutathione (R00527, EC 3.1.2.12). Catalysed by S-formylglutathione hydrolase: 112505840.
  (GlcNAc)2 (Man)5 (Asn)1 <=> (GlcNAc)3 (Man)5 (Asn)1. UDP-N-acetyl-D-glucosamine + G00012 <=> UDP + G00013 (R05983, EC 2.4.1.101). Catalysed by alpha-1,3-mannosyl-glycoprotein beta-1,2-N-acetylglucosaminyltransferase: 112522664, 112527204.
  D-Galacturonate <=> 1-Phospho-alpha-D-galacturonate. ATP + D-Galacturonate <=> ADP + 1-Phospho-alpha-D-galacturonate (R01980, EC 2.7.1.44). Catalysed by galacturonokinase: 112500265.
